One subsystem of eiAC560 (shakyawar/SupplMaterial_PhD), a genome-scale metabolic model of Leishmania major strain Friedlin: 6 reactions and 6 genes.
The model file names no subsystems; reactions are grouped by the subsystem or pathway that their identifiers have in BiGG, VMH, KEGG or MetaCyc, so a group may be only a fragment of its pathway.

- 7 8 Dihydrofolate + NADP+ <-> Nicotinamide adenine dinucleotide phosphate reduced + Folate in the cytoplasm. DHFOR2 (EC 1.5.1.3), encoded by LmjF06.0860.
- 5 6 7 8 Tetrahydrofolate + L Glutamate + ATP <-> ADP + Phosphate + H + Tetrahydrofolyl Glu 2 in the cytoplasm. TetrahydrofolateL glutamate gamma ligase  ADP forming (EC 6.3.2.17), encoded by LmjF36.2610.
- 5 10 Methylenetetrahydrofolate + NADP+ <-> Nicotinamide adenine dinucleotide phosphate reduced + 5 10 Methenyltetrahydrofolate in the cytoplasm. Methylenetetrahydrofolate dehydrogenase (NADP) (EC 1.5.1.5), encoded by LmjF26.0320 or LmjF30.2600.
- H2O + 5 10 Methenyltetrahydrofolate -> H + 5 Formyltetrahydrofolate in the cytoplasm. Tetrahydrofolate aminomethyltransferase (EC 2.1.2.10), encoded by LmjF36.3800 or LmjF36.3810.
- H2O + 5 10 Methenyltetrahydrofolate <-> 10 Formyltetrahydrofolate + H in the cytoplasm. Methenyltetrahydrofolate cyclohydrolase (EC 3.5.4.9), encoded by LmjF26.0320 or LmjF30.2600.
- H2O + 5 10 Methenyltetrahydrofolate -> 5 Formyltetrahydrofolate + H in the mitochondrion. Tetrahydrofolate aminomethyltransferase  mitochondrial (EC 2.1.2.10), encoded by LmjF36.3810 or LmjF36.3800.

Subsystem: Folate Metabolism